Model Exported from COBRA Toolbox (emilpaulitz/PCM): MetaCyc:pyrimidine deoxyribonucleotides de novo biosynthesis I
Organism: an organism or community that the file does not name
5 reactions and 3 genes.

reaction | equation | compartment | EC | gene rule | PMID
R02326: ATP:dCDP phosphotransferase | Adenosine 5-triphosphate + H+, proton + dCDP <=> Adenosine 5-diphosphate + dCTP | chloroplast | 2.7.4.6 | At4g11010 or At4g23900 or At5g63310 | -
R02093: ATP:dTDP phosphotransferase | Adenosine 5-triphosphate + H+, proton + dTDP <=> Adenosine 5-diphosphate + dTTP | chloroplast | 2.7.4.6 | At4g11010 or At4g23900 or At5g63310 | -
R02331: ATP:dUDP phosphotransferase | Adenosine 5-triphosphate + dUDP <=> Adenosine 5-diphosphate + dUTP | chloroplast | 2.7.4.6 | At4g11010 or At4g23900 or At5g63310 | -
R02100: dUTP nucleotidohydrolase | H2O, water + H+, proton + dUTP => Diphosphate, Pyrophosphate + dUMP | chloroplast | 3.6.1.23 | - | -
R02094: ATP:dTMP phosphotransferase | Adenosine 5-triphosphate + H+, proton + dTMP => Adenosine 5-diphosphate + dTDP | chloroplast | 2.7.4.12, 2.7.4.9 | - | -